A KEGG organism pathway
Organism: Ralstonia solanacearum Po82 (Prokaryotes > Bacteria > Betaproteobacteria > Ralstonia) (part 2 of 2)
The steps and any description are KEGG's general ones. This genome's genes are matched to them by orthology.

[Reaction sequence 14 (genes listed for only part of it)]
9) Enoylpimeloyl-[acp] methyl ester => Pimeloyl-[acyl-carrier protein] methyl ester. Enoylpimeloyl-[acp] methyl ester + NADPH + H+ <=> Pimeloyl-[acyl-carrier protein] methyl ester + NADP+ (R10122, EC 1.3.1.10). Catalysed by enoyl-[acyl-carrier protein] reductase I: fabI.
10) Pimeloyl-[acyl-carrier protein] methyl ester => Pimeloyl-[acyl-carrier protein]. Reaction R09725. No gene is listed for this step.

[Reaction sequence 15 (genes listed for only part of it)]
1) GTP => 2,5-Diamino-6-(5-phospho-D-ribosylamino)pyrimidin-4(3H)-one. GTP + 4 H2O <=> Formate + 2,5-Diamino-6-(5-phospho-D-ribosylamino)pyrimidin-4(3H)-one + 2 Orthophosphate (R00425, EC 3.5.4.25). Catalysed by GTP cyclohydrolase II: ribA (RSPO_m00769); 3,4-dihydroxy 2-butanone 4-phosphate synthase / GTP cyclohydrolase II: ribAB (RSPO_c02652).
2) 2,5-Diamino-6-(5-phospho-D-ribosylamino)pyrimidin-4(3H)-one => 5-Amino-6-(5'-phosphoribosylamino)uracil. 2,5-Diamino-6-(5-phospho-D-ribosylamino)pyrimidin-4(3H)-one + H2O <=> 5-Amino-6-(5'-phosphoribosylamino)uracil + Ammonia (R03459, EC 3.5.4.26). Catalysed by diaminohydroxyphosphoribosylaminopyrimidine deaminase / 5-amino-6-(5-phosphoribosylamino)uracil reductase: ribD (RSPO_c02650).
3) 5-Amino-6-(5'-phosphoribosylamino)uracil => 5-Amino-6-(5'-phospho-D-ribitylamino)uracil. 5-Amino-6-(5'-phospho-D-ribitylamino)uracil + NADP+ <=> 5-Amino-6-(5'-phosphoribosylamino)uracil + NADPH + H+ (R03458, EC 1.1.1.193). Catalysed by diaminohydroxyphosphoribosylaminopyrimidine deaminase / 5-amino-6-(5-phosphoribosylamino)uracil reductase: ribD.
4) 5-Amino-6-(5'-phospho-D-ribitylamino)uracil => 5-Amino-6-(1-D-ribitylamino)uracil. Reaction R07280. No gene is listed for this step.
5) New starting compound: D-Ribulose 5-phosphate => L-3,4-Dihydroxybutan-2-one 4-phosphate. D-Ribulose 5-phosphate <=> L-3,4-Dihydroxybutan-2-one 4-phosphate + Formate (R07281, EC 4.1.99.12). Catalysed by 3,4-dihydroxy 2-butanone 4-phosphate synthase: ribB (RSPO_m00829); 3,4-dihydroxy 2-butanone 4-phosphate synthase / GTP cyclohydrolase II: ribAB.
6) 5-Amino-6-(1-D-ribitylamino)uracil + L-3,4-Dihydroxybutan-2-one 4-phosphate => 6,7-Dimethyl-8-(D-ribityl)lumazine. 5-Amino-6-(1-D-ribitylamino)uracil + L-3,4-Dihydroxybutan-2-one 4-phosphate <=> 6,7-Dimethyl-8-(D-ribityl)lumazine + 2 H2O + Orthophosphate (R04457, EC 2.5.1.78). Catalysed by 6,7-dimethyl-8-ribityllumazine synthase: ribH (RSPO_c02653).
7) 6,7-Dimethyl-8-(D-ribityl)lumazine => Riboflavin. 2 6,7-Dimethyl-8-(D-ribityl)lumazine <=> Riboflavin + 5-Amino-6-(1-D-ribitylamino)uracil (R00066, EC 2.5.1.9). Catalysed by riboflavin synthase: ribE (RSPO_c02651).
8) Riboflavin => FMN. ATP + Riboflavin <=> ADP + FMN (R00549, EC 2.7.1.26). Catalysed by riboflavin kinase / FMN adenylyltransferase: ribF (RSPO_c00988).
9) FMN => FAD. ATP + FMN <=> Diphosphate + FAD (R00161, EC 2.7.7.2). Catalysed by riboflavin kinase / FMN adenylyltransferase: ribF.

[Reaction sequence 16 (genes listed for only part of it)]
1) Chorismate <=> 4-Hydroxybenzoate. Reaction R01302 (ubiC), as in step 1 of reaction sequence 4.
2) 4-Hydroxybenzoate + all-trans-Polyprenyl diphosphate => 4-Hydroxy-3-polyprenylbenzoate. Reaction R05000 (ubiA), as in step 2 of reaction sequence 4.
3) 4-Hydroxy-3-polyprenylbenzoate => 2-Polyprenylphenol. Reaction R04985 (ubiD, ubiX), as in step 3 of reaction sequence 4.
4) 2-Polyprenylphenol => 2-Polyprenyl-6-hydroxyphenol. Reaction R08768. No gene is listed for this step.
5) 2-Polyprenyl-6-hydroxyphenol => 2-Polyprenyl-6-methoxyphenol. Reaction R08769 (ubiG), as in step 5 of reaction sequence 4.
6) 2-Polyprenyl-6-methoxyphenol => 2-Methoxy-6-all-trans-polyprenyl-1,4-benzoquinol. 2-Polyprenyl-6-methoxyphenol + Oxygen <=> 2-Methoxy-6-all-trans-polyprenyl-1,4-benzoquinol + H2O (R12658, EC 1.14.13.-). Catalysed by 2-octaprenyl-6-methoxyphenol hydroxylase: ubiH (RSPO_c02882).
7) 2-Methoxy-6-all-trans-polyprenyl-1,4-benzoquinol => 5-Methoxy-2-methyl-3-(all-trans-polyprenyl)benzene-1,4-diol. Reaction R09737 (ubiE), as in step 7 of reaction sequence 4.
8) 5-Methoxy-2-methyl-3-(all-trans-polyprenyl)benzene-1,4-diol => 3-Demethylubiquinol. 5-Methoxy-2-methyl-3-(all-trans-polyprenyl)benzene-1,4-diol + Reduced acceptor + Oxygen <=> 3-Demethylubiquinol + Acceptor + H2O (R12067, EC 1.14.99.60). Catalysed by 3-demethoxyubiquinol 3-hydroxylase: cat5 (RSPO_c00654).
9) 3-Demethylubiquinol => Ubiquinol. Reaction R12657 (ubiG), as in step 9 of reaction sequence 4.

[Reaction sequence 17 (genes listed for only part of it)]
1) Uroporphyrinogen III => Precorrin 2. 2 S-Adenosyl-L-methionine + Uroporphyrinogen III <=> 2 S-Adenosyl-L-homocysteine + Precorrin 2 (R03194, EC 2.1.1.107). Catalysed by uroporphyrin-III C-methyltransferase: cysG (RSPO_c01031); uroporphyrinogen III methyltransferase / synthase: hemX.
2) Precorrin 2 => Sirohydrochlorin. Reaction R03947. No gene is listed for this step.
3) Sirohydrochlorin => Cobalt-sirohydrochlorin. Sirohydrochlorin + Cobalt ion <=> Cobalt-sirohydrochlorin + 2 H+ (R05807, EC 4.99.1.3). Catalysed by sirohydrochlorin cobaltochelatase: cbiX (RSPO_c01033).
4) Cobalt-sirohydrochlorin => Cobalt-factor III. Cobalt-sirohydrochlorin + S-Adenosyl-L-methionine <=> Cobalt-factor III + S-Adenosyl-L-homocysteine (R05808, EC 2.1.1.151). Catalysed by precorrin-2/cobalt-factor-2 C20-methyltransferase: cbiL (RSPO_m00969).
5) Cobalt-factor III => Cobalt-precorrin 4. Reaction R11580. No gene is listed for this step.
6) Cobalt-precorrin 4 => Cobalt-precorrin 5A. Cobalt-precorrin 4 + S-Adenosyl-L-methionine <=> Cobalt-precorrin 5A + S-Adenosyl-L-homocysteine (R05810, EC 2.1.1.271). Catalysed by precorrin-4/cobalt-precorrin-4 C11-methyltransferase: cbiF (RSPO_m00968).
7) Cobalt-precorrin 5A => Cobalt-precorrin 5B. Cobalt-precorrin 5A + H2O <=> Cobalt-precorrin 5B + Acetaldehyde (R07772, EC 3.7.1.12). Catalysed by cobalt-precorrin 5A hydrolase: cbiG (RSPO_m00967).
8) Cobalt-precorrin 5B => Cobalt-precorrin 6. Cobalt-precorrin 5B + S-Adenosyl-L-methionine <=> Cobalt-precorrin 6 + S-Adenosyl-L-homocysteine (R07773, EC 2.1.1.195). Catalysed by cobalt-precorrin-5B (C1)-methyltransferase: cbiD (RSPO_m00970).
9) Cobalt-precorrin 6 => Cobalt-dihydro-precorrin 6. Reaction R05812. No gene is listed for this step.
10) Cobalt-dihydro-precorrin 6 => Cobalt-precorrin 7. Reaction R07774. No gene is listed for this step.
11) Cobalt-precorrin 7 => Cobalt-precorrin 8. Cobalt-precorrin 7 + S-Adenosyl-L-methionine <=> Cobalt-precorrin 8 + S-Adenosyl-L-homocysteine (R07775, EC 2.1.1.289). Catalysed by cobalt-precorrin-7 (C5)-methyltransferase: cobL (RSPO_m00972).
12) Cobalt-precorrin 8 => Cobyrinate. Reaction R05814. No gene is listed for this step.
13) Cobyrinate => Cob(II)yrinate a,c diamide. Cobyrinate + 2 L-Glutamine + 2 ATP + 2 H2O <=> Cob(II)yrinate a,c diamide + 2 L-Glutamate + 2 ADP + 2 Orthophosphate (R05815, EC 6.3.5.11). Catalysed by cobyrinic acid a,c-diamide synthase: cobB (RSPO_m00963).

[Reaction sequence 18]
1) L-Glutamine => Carbamoyl phosphate. 2 ATP + L-Glutamine + HCO3- + H2O <=> 2 ADP + Orthophosphate + L-Glutamate + Carbamoyl phosphate (R00575, EC 6.3.5.5). Catalysed by carbamoyl-phosphate synthase large subunit: carB (RSPO_c01570); carbamoyl-phosphate synthase small subunit: carA (RSPO_c01568).
2) Carbamoyl phosphate => N-Carbamoyl-L-aspartate. Carbamoyl phosphate + L-Aspartate <=> Orthophosphate + N-Carbamoyl-L-aspartate (R01397, EC 2.1.3.2). Catalysed by aspartate carbamoyltransferase catalytic subunit: pyrB (RSPO_c02692).
3) N-Carbamoyl-L-aspartate => (S)-Dihydroorotate. (S)-Dihydroorotate + H2O <=> N-Carbamoyl-L-aspartate (R01993, EC 3.5.2.3). Catalysed by dihydroorotase: pyrX (RSPO_c02691), pyrC (RSPO_c02905).
4) (S)-Dihydroorotate => Orotate. (S)-Dihydroorotate + Quinone <=> Orotate + Hydroquinone (R01868, EC 1.3.5.2). Catalysed by dihydroorotate dehydrogenase: pyrD (RSPO_c01696).
5) Orotate + 5-Phospho-alpha-D-ribose 1-diphosphate => Orotidine 5'-phosphate. Orotidine 5'-phosphate + Diphosphate <=> Orotate + 5-Phospho-alpha-D-ribose 1-diphosphate (R01870, EC 2.4.2.10). Catalysed by orotate phosphoribosyltransferase: pyrE (RSPO_c03225).
6) Orotidine 5'-phosphate => UMP. Orotidine 5'-phosphate <=> UMP + CO2 (R00965, EC 4.1.1.23). Catalysed by orotidine-5'-phosphate decarboxylase: pyrF (RSPO_c00737).

[Reaction sequence 19 (genes listed for only part of it)]
1) L-Tryptophan => L-Formylkynurenine. L-Tryptophan + Oxygen <=> L-Formylkynurenine (R00678, EC 1.13.11.11). Catalysed by tryptophan 2,3-dioxygenase: kynA (RSPO_c00322), RSPO_c02607.
2) L-Formylkynurenine => L-Kynurenine. L-Formylkynurenine + H2O <=> Formate + L-Kynurenine (R01959, EC 3.5.1.9). Catalysed by arylformamidase: kynB (RSPO_c02605).
3) L-Kynurenine => 3-Hydroxy-L-kynurenine. Reaction R01960. No gene is listed for this step.
4) 3-Hydroxy-L-kynurenine => 3-Hydroxyanthranilate. 3-Hydroxy-L-kynurenine + H2O <=> 3-Hydroxyanthranilate + L-Alanine (R02668, EC 3.7.1.3). Catalysed by kynureninase: kynU (RSPO_c02606).
5) 3-Hydroxyanthranilate => 2-Amino-3-carboxymuconate semialdehyde. Reaction R02665. No gene is listed for this step.
6) 2-Amino-3-carboxymuconate semialdehyde => Quinolinate. Quinolinate + H2O <=> 2-Amino-3-carboxymuconate semialdehyde (R04293). Non-enzymatic.
7) Quinolinate => Nicotinate D-ribonucleotide. Reaction R03348 (nadC), as in step 3 of reaction sequence 5.
8) Nicotinate D-ribonucleotide => Deamino-NAD+. Reaction R03005 (nadD), as in step 4 of reaction sequence 5.
9) Deamino-NAD+ => NAD+. Reaction R00257 (nadE), as in step 5 of reaction sequence 5.

[Reaction sequence 20 (genes listed for only part of it)]
1) Sulfur-carrier protein => Adenylyl-[sulfur-carrier protein]. Reaction R07459. No gene is listed for this step.
2) Adenylyl-[sulfur-carrier protein] => Thiocarboxy-[sulfur-carrier protein]. Reaction R07461. No gene is listed for this step.
3) New starting compound: Glycine => Iminoglycine. Glycine + Oxygen <=> Iminoglycine + Hydrogen peroxide (R07463, EC 1.4.3.19). Catalysed by glycine oxidase: thiO (RSPO_c03254).
4) 1-Deoxy-D-xylulose 5-phosphate + Iminoglycine + Thiocarboxy-[sulfur-carrier protein] => 2-[(2R,5Z)-2-Carboxy-4-methylthiazol-5(2H)-ylidene]ethyl phosphate. 1-Deoxy-D-xylulose 5-phosphate + Iminoglycine + Thiocarboxy-[sulfur-carrier protein] <=> 2-[(2R,5Z)-2-Carboxy-4-methylthiazol-5(2H)-ylidene]ethyl phosphate + Sulfur-carrier protein + 2 H2O (R10247, EC 2.8.1.10). Catalysed by thiazole synthase: thiG (RSPO_c03256).
5) 2-[(2R,5Z)-2-Carboxy-4-methylthiazol-5(2H)-ylidene]ethyl phosphate => 2-(2-Carboxy-4-methylthiazol-5-yl)ethyl phosphate. Reaction R09977. No gene is listed for this step.
6) New starting compound: Aminoimidazole ribotide => 4-Amino-2-methyl-5-(phosphooxymethyl)pyrimidine. Aminoimidazole ribotide + S-Adenosyl-L-methionine <=> 4-Amino-2-methyl-5-(phosphooxymethyl)pyrimidine + 5'-Deoxyadenosine + L-Methionine + Formate + CO (R03472, EC 4.1.99.17). Catalysed by phosphomethylpyrimidine synthase: thiC (RSPO_c03253).
7) 4-Amino-2-methyl-5-(phosphooxymethyl)pyrimidine => 4-Amino-5-hydroxymethyl-2-methylpyrimidine diphosphate. ATP + 4-Amino-2-methyl-5-(phosphooxymethyl)pyrimidine <=> ADP + 4-Amino-5-hydroxymethyl-2-methylpyrimidine diphosphate (R04509, EC 2.7.4.7). Catalysed by hydroxymethylpyrimidine/phosphomethylpyrimidine kinase: thiD (RSPO_c03260).
8) 4-Amino-5-hydroxymethyl-2-methylpyrimidine diphosphate + 2-(2-Carboxy-4-methylthiazol-5-yl)ethyl phosphate => Thiamin monophosphate. 4-Amino-5-hydroxymethyl-2-methylpyrimidine diphosphate + 2-(2-Carboxy-4-methylthiazol-5-yl)ethyl phosphate <=> Thiamin monophosphate + Diphosphate + CO2 (R10712, EC 2.5.1.3). Catalysed by thiamine-phosphate pyrophosphorylase: thiE (RSPO_c03257).
9) Thiamin monophosphate => Thiamin diphosphate. ATP + Thiamin monophosphate <=> ADP + Thiamin diphosphate (R00617, EC 2.7.4.16). Catalysed by thiamine-monophosphate kinase: thiL (RSPO_c00741).

[Reaction sequence 21 (genes listed for only part of it)]
1) D-Erythrose 4-phosphate <=> 4-Phospho-D-erythronate. Reaction R01825. No gene is listed for this step.
2) 4-Phospho-D-erythronate <=> 2-Oxo-3-hydroxy-4-phosphobutanoate. Reaction R04210. No gene is listed for this step.
3) 2-Oxo-3-hydroxy-4-phosphobutanoate <=> O-Phospho-4-hydroxy-L-threonine. O-Phospho-4-hydroxy-L-threonine + 2-Oxoglutarate <=> 2-Oxo-3-hydroxy-4-phosphobutanoate + L-Glutamate (R05085, EC 2.6.1.52). Catalysed by phosphoserine aminotransferase: serC (RSPO_c02455).
4) O-Phospho-4-hydroxy-L-threonine => 2-Amino-3-oxo-4-phosphonooxybutyrate. O-Phospho-4-hydroxy-L-threonine + NAD+ <=> 2-Amino-3-oxo-4-phosphonooxybutyrate + NADH + H+ (R05681, EC 1.1.1.262). Catalysed by 4-hydroxythreonine-4-phosphate dehydrogenase: pdxA (RSPO_c02873).
5) 2-Amino-3-oxo-4-phosphonooxybutyrate => 3-Amino-2-oxopropyl phosphate. 2-Amino-3-oxo-4-phosphonooxybutyrate <=> 3-Amino-2-oxopropyl phosphate + CO2 (R07406, EC 1.1.1.262). Catalysed by 4-hydroxythreonine-4-phosphate dehydrogenase: pdxA.
6) 3-Amino-2-oxopropyl phosphate => Pyridoxine phosphate. 3-Amino-2-oxopropyl phosphate + 1-Deoxy-D-xylulose 5-phosphate <=> Pyridoxine phosphate + Orthophosphate + 2 H2O (R05838, EC 2.6.99.2). Catalysed by pyridoxine 5-phosphate synthase: pdxJ (RSPO_c02300).
7) Pyridoxine phosphate => Pyridoxal phosphate. Pyridoxine phosphate + Oxygen <=> Hydrogen peroxide + Pyridoxal phosphate (R00278, EC 1.4.3.5). Catalysed by pyridoxamine 5'-phosphate oxidase: pdxH (RSPO_c02598), pdxH2 (RSPO_m01013).

[Reaction sequence 22 (genes listed for only part of it)]
1) Tetrahydrofolate => 5,10-Methylenetetrahydrofolate. 5,10-Methylenetetrahydrofolate + Glycine + H2O <=> Tetrahydrofolate + L-Serine (R00945, EC 2.1.2.1). Catalysed by glycine hydroxymethyltransferase: glyA1 (RSPO_c02635).
2) 5,10-Methylenetetrahydrofolate <=> 5,10-Methenyltetrahydrofolate. 5,10-Methylenetetrahydrofolate + NADP+ <=> 5,10-Methenyltetrahydrofolate + NADPH (R01220, EC 1.5.1.5). Catalysed by methylenetetrahydrofolate dehydrogenase (NADP+) / methenyltetrahydrofolate cyclohydrolase: folD (RSPO_c01673).
3) 5,10-Methenyltetrahydrofolate <=> 10-Formyltetrahydrofolate. 5,10-Methenyltetrahydrofolate + H2O <=> 10-Formyltetrahydrofolate + H+ (R01655, EC 3.5.4.9). Catalysed by methylenetetrahydrofolate dehydrogenase (NADP+) / methenyltetrahydrofolate cyclohydrolase: folD.
4) 10-Formyltetrahydrofolate => Tetrahydrofolate. Reaction R00943. No gene is listed for this step.

[Further reactions]
  Precorrin 2 => Precorrin 3A. S-Adenosyl-L-methionine + Precorrin 2 <=> S-Adenosyl-L-homocysteine + Precorrin 3A + H+ (R03948, EC 2.1.1.130). Catalysed by precorrin-2/cobalt-factor-2 C20-methyltransferase: cbiL.
  Precorrin 4 => Precorrin 5. S-Adenosyl-L-methionine + Precorrin 4 <=> S-Adenosyl-L-homocysteine + Precorrin 5 (R05181, EC 2.1.1.133). Catalysed by precorrin-4/cobalt-precorrin-4 C11-methyltransferase: cbiF.
  Hydrogenobyrinate => Hydrogenobyrinate a,c diamide. Hydrogenobyrinate + 2 L-Glutamine + 2 ATP + 2 H2O <=> Hydrogenobyrinate a,c diamide + 2 Orthophosphate + 2 L-Glutamate + 2 ADP (R05224, EC 6.3.5.9). Catalysed by cobyrinic acid a,c-diamide synthase: cobB.
  Hydrogenobyrinate a,c diamide => Cob(II)yrinate a,c diamide. Hydrogenobyrinate a,c diamide + Cobalt ion + ATP + H2O <=> Cob(II)yrinate a,c diamide + Orthophosphate + ADP + H+ (R05227, EC 6.6.1.2). Catalysed by cobaltochelatase CobN: cobN (RSPO_m00974).
  Demethylmenaquinol => Menaquinol. Demethylmenaquinol + S-Adenosyl-L-methionine <=> Menaquinol + S-Adenosyl-L-homocysteine (R09736, EC 2.1.1.163). Catalysed by demethylmenaquinone methyltransferase / 2-methoxy-6-polyprenyl-1,4-benzoquinol methylase: ubiE.
  Coproporphyrin III => Fe-coproporphyrin III. Fe-coproporphyrin III + 2 H+ <=> Coproporphyrin III + Fe2+ (R11329, EC 4.99.1.9). Catalysed by protoporphyrin/coproporphyrin ferrochelatase: hemH.
  D-Glucose 1-phosphate => UDP-glucose. UTP + D-Glucose 1-phosphate <=> Diphosphate + UDP-glucose (R00289, EC 2.7.7.9). Catalysed by UTP--glucose-1-phosphate uridylyltransferase: galU1 (RSPO_c01193), galU2 (RSPO_m00006).
  UDP-glucose => UDP-glucuronate. UDP-glucose + H2O + 2 NAD+ <=> UDP-glucuronate + 2 NADH + 2 H+ (R00286, EC 1.1.1.22). Catalysed by UDPglucose 6-dehydrogenase: ugd (RSPO_c02444).
  L-Gulonate => L-Gulono-1,4-lactone. L-Gulono-1,4-lactone + H2O <=> L-Gulonate (R02933, EC 3.1.1.17). Catalysed by gluconolactonase: RSPO_m01142.
  Thiamin monophosphate => Thiamine. Thiamin monophosphate + H2O <=> Thiamine + Orthophosphate (R02135, EC 3.1.3.1). Catalysed by alkaline phosphatase: phoA, RSPO_c03263.
  (2R)-O-Phospho-3-sulfolactate => (2R)-3-Sulfolactate. (2R)-O-Phospho-3-sulfolactate + H2O <=> (2R)-3-Sulfolactate + Orthophosphate (R05789, EC 3.1.3.71). Catalysed by 2-phosphosulfolactate phosphatase: RSPO_c02088.
  3-Aminopropanal => beta-Alanine. 3-Aminopropanal + NAD+ + H2O <=> beta-Alanine + NADH + H+ (R00904, EC 1.2.1.3). Catalysed by aldehyde dehydrogenase (NAD+): gabD (RSPO_c01105), betB (RSPO_c01897), betB (RSPO_m01321).
  8-Amino-7-(carboxyamino)nonanoate => Dethiobiotin. 8-Amino-7-(carboxyamino)nonanoate + ATP <=> Dethiobiotin + ADP + Orthophosphate (R12934, EC 6.3.3.3). Catalysed by dethiobiotin synthetase: bioD.
  Chorismate => 4-Amino-4-deoxychorismate. Chorismate + L-Glutamine <=> 4-Amino-4-deoxychorismate + L-Glutamate (R01716, EC 2.6.1.85). Catalysed by para-aminobenzoate synthetase / 4-amino-4-deoxychorismate lyase: pabB (RSPO_c00869).
  4-Amino-4-deoxychorismate => 4-Aminobenzoate. 4-Amino-4-deoxychorismate <=> 4-Aminobenzoate + Pyruvate (R05553, EC 4.1.3.38). Catalysed by para-aminobenzoate synthetase / 4-amino-4-deoxychorismate lyase: pabB.
  Phylloquinone => Phylloquinol. Phylloquinone + NADH + H+ <=> Phylloquinol + NAD+ (R03816, EC 1.6.5.2). Catalysed by NAD(P)H dehydrogenase (quinone): wrbA (RSPO_c01224), RSPO_c01631, wrbA (RSPO_m00287); NAD(P)H dehydrogenase (quinone): RSPO_m01163.
  Heme => Heme O. Heme + H2O + trans,trans-Farnesyl diphosphate <=> Heme O + Diphosphate (R07411, EC 2.5.1.141). Catalysed by heme o synthase: ctaB (RSPO_c03032).
  Heme O => Heme A. Heme O + H2O + 2 Acceptor <=> Heme A + 2 Reduced acceptor (R07412, EC 1.17.99.9). Catalysed by heme a synthase: ctaA (RSPO_c03033).
  GTP => 7,8-Dihydroneopterin 3'-triphosphate. GTP + H2O <=> 7,8-Dihydroneopterin 3'-triphosphate + Formate (R00424, EC 3.5.4.16). Catalysed by GTP cyclohydrolase IB: RSPO_c01210.
  7,8-Dihydroneopterin 3'-triphosphate => 6-Pyruvoyltetrahydropterin. 7,8-Dihydroneopterin 3'-triphosphate <=> 6-Pyruvoyltetrahydropterin + Triphosphate (R04286, EC 4.2.3.12). Catalysed by 6-pyruvoyltetrahydropterin/6-carboxytetrahydropterin synthase: RSPO_c01903.
  4-Methyl-5-(2-phosphooxyethyl)thiazole + 4-Amino-5-hydroxymethyl-2-methylpyrimidine diphosphate => Thiamin monophosphate. 4-Amino-5-hydroxymethyl-2-methylpyrimidine diphosphate + 4-Methyl-5-(2-phosphooxyethyl)thiazole <=> Diphosphate + Thiamin monophosphate (R03223, EC 2.5.1.3). Catalysed by thiamine-phosphate pyrophosphorylase: thiE.
  Menaquinone => Menaquinol. Menaquinone + H+ + NADH <=> Menaquinol + NAD+ (R02964, EC 1.6.5.2). Catalysed by NAD(P)H dehydrogenase (quinone): wrbA, RSPO_c01631; NAD(P)H dehydrogenase (quinone): RSPO_m01163.
  NAD+ => NADP+. ATP + NAD+ <=> ADP + NADP+ (R00104, EC 2.7.1.23). Catalysed by NAD+ kinase: ppnK (RSPO_c00851).
  Dihydrofolate <=> Folate. Dihydrofolate + NAD+ <=> Folate + NADH + H+ (R02235, EC 1.5.1.3). Catalysed by dihydrofolate reductase: folA.
  Folate => Tetrahydrofolate. Tetrahydrofolate + 2 NAD+ <=> Folate + 2 NADH + 2 H+ (R00937, EC 1.5.1.3). Catalysed by dihydrofolate reductase: folA.
  Tetrahydrofolate <=> THF-L-glutamate. ATP + Tetrahydrofolate + L-Glutamate <=> ADP + Orthophosphate + THF-L-glutamate (R00942, EC 6.3.2.17). Catalysed by dihydrofolate synthase / folylpolyglutamate synthase: folC.
  Folate => Tetrahydrofolate. Tetrahydrofolate + 2 NADP+ <=> Folate + 2 NADPH + 2 H+ (R00940, EC 1.5.1.3). Catalysed by dihydrofolate reductase: folA.
  Dihydrofolate <=> Folate. Dihydrofolate + NADP+ <=> Folate + NADPH + H+ (R02236, EC 1.5.1.3). Catalysed by dihydrofolate reductase: folA.
  4-Amino-5-hydroxymethyl-2-methylpyrimidine => 4-Amino-2-methyl-5-(phosphooxymethyl)pyrimidine. ATP + 4-Amino-5-hydroxymethyl-2-methylpyrimidine <=> ADP + 4-Amino-2-methyl-5-(phosphooxymethyl)pyrimidine (R03471, EC 2.7.1.49). Catalysed by hydroxymethylpyrimidine/phosphomethylpyrimidine kinase: thiD.
  Enzyme N6-(dihydrolipoyl)lysine <=> Enzyme N6-(lipoyl)lysine. Enzyme N6-(dihydrolipoyl)lysine + NAD+ <=> Enzyme N6-(lipoyl)lysine + NADH + H+ (R07618, EC 1.8.1.4). Catalysed by dihydrolipoyl dehydrogenase: pdhL (RSPO_c01679), lpdA (RSPO_c02090).
  L-Methionine => S-Adenosyl-L-methionine. Orthophosphate + Diphosphate + S-Adenosyl-L-methionine <=> ATP + L-Methionine + H2O (R00177, EC 2.5.1.6). Catalysed by S-adenosylmethionine synthetase: metK (RSPO_c03230).
  Nicotinamide => Nicotinate. Nicotinamide + H2O <=> Nicotinate + Ammonia (R01268, EC 3.5.1.19). Catalysed by nicotinamidase/pyrazinamidase: pncA (RSPO_c01796).
  Nicotinate => Nicotinate D-ribonucleotide. Nicotinate D-ribonucleotide + Diphosphate + ADP + Orthophosphate <=> Nicotinate + 5-Phospho-alpha-D-ribose 1-diphosphate + ATP + H2O + H+ (R01724, EC 6.3.4.21). Catalysed by nicotinate phosphoribosyltransferase: pncB (RSPO_c02338).
  Cob(I)alamin => Cobamide coenzyme. ATP + Cob(I)alamin <=> Triphosphate + Cobamide coenzyme (R01492, EC 2.5.1.17). Catalysed by cob(I)alamin adenosyltransferase: RSPO_c00836; cob(I)alamin adenosyltransferase: cobA.
  3-(4-Hydroxyphenyl)pyruvate => Homogentisate. 3-(4-Hydroxyphenyl)pyruvate + Oxygen <=> Homogentisate + CO2 (R02521, EC 1.13.11.27). Catalysed by 4-hydroxyphenylpyruvate dioxygenase: hpd (RSPO_c00382), RSPO_m00556.
  L-Cysteine => [Enzyme]-S-sulfanylcysteine. [Enzyme]-cysteine + L-Cysteine <=> [Enzyme]-S-sulfanylcysteine + L-Alanine (R07460, EC 2.8.1.7). Catalysed by cysteine desulfurase: nifS (RSPO_c02350).
  7,8-Dihydrobiopterin => Tetrahydrobiopterin. Tetrahydrobiopterin + NADP+ <=> 7,8-Dihydrobiopterin + NADPH + H+ (R11765, EC 1.5.1.3). Catalysed by dihydrofolate reductase: folA.
  THF-polyglutamate <=> THF-polyglutamate. ATP + THF-polyglutamate(n) + L-Glutamate <=> ADP + Orthophosphate + THF-polyglutamate(n+1) (R04241, EC 6.3.2.17). Catalysed by dihydrofolate synthase / folylpolyglutamate synthase: folC.

[Other genes on the map]
  RSPO_m00484: lipid carrier protein sterol-binding protein [K24843]

Name of this pathway: Biosynthesis of cofactors - Ralstonia solanacearum Po82
KEGG pathway rsn01240

[Modules complete in this genome]
  Tetrahydrofolate biosynthesis, GTP => THF (M00126)
  Adenine ribonucleotide biosynthesis, IMP => ADP,ATP (M00049)
  Pyrimidine ribonucleotide biosynthesis, UMP => UDP/UTP,CDP/CTP (M00052)
  NAD biosynthesis, aspartate => quinolinate => NAD (M00115)
  Glutathione biosynthesis, glutamate => glutathione (M00118)
  Pantothenate biosynthesis, valine/L-aspartate => pantothenate (M00119)
  Coenzyme A biosynthesis, pantothenate => CoA (M00120)
  Heme biosynthesis, plants and bacteria, glutamate => heme (M00121)
  Cobalamin biosynthesis, cobyrinate a,c-diamide => cobalamin (M00122)
  Biotin biosynthesis, pimeloyl-ACP/CoA => biotin (M00123)
  Lipoic acid biosynthesis, plants and bacteria, octanoyl-ACP => dihydrolipoyl-E2/H (M00881)
  Molybdenum cofactor biosynthesis, GTP => molybdenum cofactor (M00880)
  Ubiquinone biosynthesis, O2-independent, prokaryotes, chorismate (+ polyprenyl-PP) => ubiquinol (M00989)
